One subsystem of AGORA2 Yersinia enterocolitica subsp palearctica Y11, a genome-scale metabolic model of Yersinia enterocolitica subsp palearctica Y11, version 2.01: 17 reactions and 20 genes.

1. 5-Hydroxy-L-Tryptophan Decarboxy-Lyase, EC 4.1.1.28
   5-hydroxy-L-tryptophan + proton → Carbon dioxide + Serotonin  (cytosol)
   Genes: ppc [WP_005163850.1] or ppc [Y11_RS13275]

2. 5-Hydroxyindoleacetaldehyde:Oxygen Oxidoreductase, EC 1.2.3.1
   (5-hydroxyindol-3-yl)acetaldehyde + Water + O2 → 5-Hydroxyindoleacetate + Hydrogen peroxide + proton  (cytosol)
   Genes: Y11_RS12255 [WP_005164659.1]

3. 5-Hydroxykynurenamine Decarboxy-Lyase, EC 4.1.1.28
   5-hydroxykynurenine + proton → 5-Hydroxykynurenamine + Carbon dioxide  (cytosol)
   Genes: ppc [Y11_RS13275] or ppc [WP_005163850.1]

4. Acetyl Coenzyme A C-Acetyltransferase, EC 2.3.1.9
   2 Acetyl-CoA ⇌ Acetoacetyl-CoA + Coenzyme A  (cytosol)
   Genes: (fadA [Y11_RS16425] or fadI [Y11_RS00695]) or (fadI [Y11_RS00695] or fadA [Y11_RS16425])

5. anthranilate synthase, EC 4.1.3.27
   chorismate + L-glutamine → anthranilate + L-glutamate + proton + Pyruvate  (cytosol)
   Genes: 930944.6.1063_1.peg or 930944.6.1064_2.peg

6. anthranilate phosphoribosyltransferase, EC 2.4.2.18
   anthranilate + 5-Phospho-alpha-D-ribose 1-diphosphate → Diphosphate + N-(5-Phospho-D-ribosyl)anthranilate  (cytosol)
   Genes: 930944.6.1065_5.peg

7. phosphoribosylanthranilate isomerase, EC 5.3.1.24
   N-(5-Phospho-D-ribosyl)anthranilate ⇌ 1-(2-Carboxyphenylamino)-1-deoxy-D-ribulose 5-phosphate  (cytosol)
   Genes: 930944.6.1066_9_6.peg

8. indole-3-glycerol-phosphate synthase, EC 4.1.1.48
   1-(2-Carboxyphenylamino)-1-deoxy-D-ribulose 5-phosphate + proton → C-(3-Indolyl)-glycerol 3-phosphate + Carbon dioxide + Water  (cytosol)
   Genes: 930944.6.1066_9_6.peg

9. tryptophan synthase (indoleglycerol phosphate), EC 4.2.1.20
   C-(3-Indolyl)-glycerol 3-phosphate + L-serine → Glyceraldehyde 3-phosphate + Water + L-tryptophan  (cytosol)
   Genes: 930944.6.1067_11.peg or 930944.6.1068_10.peg

10. (1S,2R)-1-C-(indol-3-yl)glycerol 3-phosphate, EC 4.2.1.20
   C-(3-Indolyl)-glycerol 3-phosphate ⇌ Glyceraldehyde 3-phosphate + Indole  (cytosol)
   Genes: (trpA [Y11_RS04995] and trpB [Y11_RS04990]) or (hemB [WP_005178112.1] or hemB [Y11_RS16405])

11. tryptophan synthase (indole), EC 4.2.1.122, 4.2.1.20
   Indole + L-serine → Water + L-tryptophan  (cytosol)
   Genes: (trpB [Y11_RS04990] and trpA [Y11_RS04995]) or (hemB [Y11_RS16405] or hemB [WP_005178112.1])

12. L-Tryptophan Decarboxy-Lyase, EC 4.1.1.28
   proton + L-tryptophan → Carbon dioxide + Tryptamine  (cytosol)
   Genes: ppc [WP_005163850.1] or ppc [Y11_RS13275]

13. anthranilate synthase 2, EC 4.1.3.27
   chorismate + Ammonium → anthranilate + Water + proton + Pyruvate  (cytosol)
   Genes: Y11_RS04970 and Y11_RS04975

14. 5-(2-Formylethyl)-4,6-dihydroxypicolinate: NADP+ Oxidoreductase
   5-(beta-Formylethyl)-4,6-dihydroxypicolinate + Water + Nicotinamide adenine dinucleotide phosphate ⇌ 5-(beta-Carboxyethyl)-4,6-dihydroxypicolinate + 2 proton + Nicotinamide adenine dinucleotide phosphate - reduced  (cytosol)
   Genes: Y11_RS00855 [WP_005158505.1] or asd [WP_005178403.1] or asd [Y11_RS15015]

15. 5-(2-Formylethyl)-4,6-dihydroxypicolinate: NAD+ Oxidoreductase
   5-(beta-Formylethyl)-4,6-dihydroxypicolinate + Water + Nicotinamide adenine dinucleotide ⇌ 5-(beta-Carboxyethyl)-4,6-dihydroxypicolinate + 2 proton + Nicotinamide adenine dinucleotide - reduced  (cytosol)
   Genes: Y11_RS00855 [WP_005158505.1] or asd [Y11_RS15015] or asd [WP_005178403.1]

16. Catalase, EC 1.11.1.6
   2 3-hydroxyanthranilate + 4 O2 → Cinnavalininate + 2 Hydrogen peroxide + 4 proton + 2 superoxide  (cytosol)
   Genes: katA [Y11_RS01175] or WP_020282999.1

17. Picolinic Acid Decarboxylase, EC 4.1.1.45
   cis,cis-2-amino-3-(3-oxoprop-1-enyl)but-2-enedioate + proton → 2-aminomuconate 6-semialdehyde(1-) + Carbon dioxide  (cytosol)
   Genes: pckA [WP_005159660.1]

Genes: ppc, Y11_RS12255, fadA, fadI, 930944.6.1065_5.peg, 930944.6.1063_1.peg, 930944.6.1064_2.peg, Y11_RS04970, Y11_RS04975, Y11_RS00855, asd, katA, WP_020282999.1, 930944.6.1066_9_6.peg, pckA, 930944.6.1067_11.peg, 930944.6.1068_10.peg, trpB, trpA, hemB

Subsystem: Tryptophan metabolism